L-arginine biosynthesis II (acetyl cycle) in Escherichia albertii
Subsystem of Escherichia_albertii_Metacyc (JunGeng/Microbiota-D3), a genome-scale metabolic model of Escherichia albertii. It holds 8 reactions and 11 genes.

1. acetylornithine aminotransferase;acetylornithine transaminase;N-acetylornithine aminotransferase, EC 2.6.1.11
   2-oxoglutarate + N-acetyl-L-ornithine <=> N-acetyl-L-glutamate 5-semialdehyde + L-glutamate  (system)
   Genes: WP_044707833.1 or WP_044709570.1 or WP_113622714.1

2. N-acetyl-gamma-glutamyl-phosphate reductase;N-acetylglutamylphosphate reductase, EC 1.2.1.38
   N-acetyl-L-glutamate 5-semialdehyde + NADP+ + phosphate <=> N-acetylglutamyl-phosphate + NADPH + H+  (system)
   Genes: WP_044713880.1

3. acetylglutamate kinase, EC 2.7.2.8
   N-acetyl-L-glutamate + ATP <=> ADP + N-acetylglutamyl-phosphate  (system)
   Genes: WP_059217448.1

4. acetylglutamate synthase;N-acetylglutamate synthase;L-glutamate N-acetyltransferase, EC 2.3.1.1
   acetyl-CoA + L-glutamate <=> N-acetyl-L-glutamate + CoA + H+  (system)
   Genes: WP_059239067.1

5. carbamoyl phosphate synthase;carbamoyl-phosphate synthetase;carbamoyl phosphate synthetase;glutamine-dependent carbamoyl-phosphate synthase;carbamoyl-phosphate synthase (glutamine-hydrolysing), EC 6.3.5.5
   2 ATP + L-glutamine + hydrogencarbonate + H2O => 2 ADP + carbamoyl phosphate + L-glutamate + 2 H+ + phosphate  (system)
   Genes: carB [WP_001126337.1] or WP_044711762.1

6. L-ornithine carbamoyltransferase;ornithine carbamoyltransferase, catabolic, EC 2.1.3.3
   carbamoyl phosphate + L-ornithine <=> L-citrulline + H+ + phosphate  (system)
   Genes: WP_044710183.1

7. arginosuccinate synthetase;argininosuccinate synthase, EC 6.3.4.5
   ATP + L-aspartate + L-citrulline => AMP + L-arginino-succinate + diphosphate + H+  (system)
   Genes: argG [WP_000207690.1]

8. argininosuccinate lyase;argininosuccinase, EC 4.3.2.1
   L-arginino-succinate <=> L-arginine + fumarate  (system)
   Genes: argH [WP_044714635.1]

Genes: argG, argH, WP_044707833.1, WP_044709570.1, WP_113622714.1, WP_059217448.1, carB, WP_044711762.1, WP_044710183.1, WP_059239067.1, WP_044713880.1